One subsystem of GCA_000018045.1 (dienerlab/2026_strain_course), a genome-scale metabolic model of an organism or community that the file does not name: 3 reactions and 9 genes.

1. Pyruvaldehyde:NAD+ oxidoreductase, EC 1.2.1.22
   H2O + NAD + 2-Oxopropanal => 2 H+ + Pyruvate + NADH  (cytosol)
   Genes: CP000822_1_1206 or CP000822_1_1231 or CP000822_1_1289 or CP000822_1_2136 or CP000822_1_3338 or CP000822_1_3857 or CP000822_1_4186
   KEGG R00203; MetaNetX MNXR106430

2. L-Fuculose-1-phosphate lactaldehyde-lyase, EC 4.1.2.17
   L-Fuculose1-phosphate <=> Glycerone-phosphate + L-Lactaldehyde  (cytosol)
   Genes: CP000822_1_3466 or CP000822_1_3467
   KEGG R02262; MetaNetX MNXR99470

3. (S)-lactaldehyde:NAD+ oxidoreductase, EC 1.2.1.21
   H2O + NAD + L-Lactaldehyde => 2 H+ + NADH + L-Lactate  (cytosol)
   Genes: CP000822_1_1206 or CP000822_1_1231 or CP000822_1_1289 or CP000822_1_2136 or CP000822_1_3338 or CP000822_1_3857 or CP000822_1_4186
   KEGG R01446; MetaNetX MNXR101018

Genes: CP000822_1_1206, CP000822_1_1231, CP000822_1_1289, CP000822_1_2136, CP000822_1_3338, CP000822_1_3857, CP000822_1_4186, CP000822_1_3466, CP000822_1_3467

Subsystem: lactate biosynthesis (archaea)